One subsystem of Path2Models BMID000000140281, a genome-scale metabolic model of Thermocrinis albus (strain DSM 14484 / JCM 11386 / HI 11/12): 2 reactions and 4 genes.
The model assigns no subsystems; reactions are grouped by the KEGG pathway of their KEGG reaction, so a group may be only a fragment of its pathway. Arrows are two-way because the pipeline did not curate directions.

- H(+) + D-alanyl-D-alanine + ADP + phosphate ⇌ 2 D-alanine zwitterion + ATP in the intracellular. D-alanine:D-alanine ligase (ADP-forming) (EC 6.3.2.4), encoded by Thal_0387 or MetaCyc_GHKY_395_MONOMER. KEGG R01150.
- D-alanine zwitterion ⇌ L-alanine zwitterion in the intracellular. alanine racemase (EC 5.1.1.1), encoded by Thal_0333 or MetaCyc_GHKY_340_MONOMER. KEGG R00401.

Genes: Thal_0387, MetaCyc_GHKY_395_MONOMER, Thal_0333, MetaCyc_GHKY_340_MONOMER

Subsystem: D-Alanine metabolism